AGORA2 Escherichia coli KTE192: Fatty acid oxidation
Organism: Escherichia coli KTE192
21 reactions and 22 genes.

- Acetyl-CoA + Butanoyl-CoA ⇌ 3-Oxohexanoyl-CoA + CoA in the cytosol. acetyl-CoA C-acyltransferase (butanoyl-CoA) (r) (EC 2.3.1.16), encoded by (A13U_RS08715 or A13U_RS08155 or WP_000438754.1 or WP_000531979.1 or A13U_RS00635) or (WP_000656016.1 or A13U_RS05875 or WP_000786529.1 or A13U_RS00635 or A13U_RS08715 or A13U_RS08155).
- Acetyl-CoA + Hexanoyl-CoA (n-C6:0CoA) ⇌ 3-Oxooctanoyl-CoA + CoA in the cytosol. acetyl-CoA C-acyltransferase (hexanoyl-CoA) (r) (EC 2.3.1.16), encoded by A13U_RS08155 or A13U_RS08715 or WP_000438754.1 or WP_000531979.1 or A13U_RS00635.
- Acetyl-CoA + Octanoyl-CoA (n-C8:0CoA) ⇌ 3-Oxodecanoyl-CoA + CoA in the cytosol. acetyl-CoA C-acyltransferase (octanoyl-CoA) (r) (EC 2.3.1.16), encoded by A13U_RS00635 or WP_000438754.1 or WP_000531979.1 or A13U_RS08155 or A13U_RS08715.
- Acetyl-CoA + Decanoyl-CoA (n-C10:0CoA) ⇌ 3-Oxododecanoyl-CoA + CoA in the cytosol. acetyl-CoA C-acyltransferase (decanoyl-CoA) (r) (EC 2.3.1.16), encoded by WP_000531979.1 or WP_000438754.1 or A13U_RS08715 or A13U_RS08155 or A13U_RS00635.
- Acetyl-CoA + Dodecanoyl-CoA (n-C12:0CoA) ⇌ 3-Oxotetradecanoyl-CoA + CoA in the cytosol. acetyl-CoA C-acyltransferase (dodecanoyl-CoA) (r) (EC 2.3.1.16), encoded by A13U_RS08155 or A13U_RS08715 or WP_000531979.1 or WP_000438754.1 or A13U_RS00635.
- Acetyl-CoA + Tetradecanoyl-CoA (n-C14:0CoA) ⇌ 3-oxopalmitoyl-CoA(4-) + CoA in the cytosol. acetyl-CoA C-acyltransferase (tetradecanoyl-CoA) (r) (EC 2.3.1.16), encoded by A13U_RS08155 or A13U_RS08715 or WP_000438754.1 or WP_000531979.1 or A13U_RS00635.
- H2O + O-Acylcarnitine ⇌ R total + L-Carnitine + H+ in the cytosol. O-Acylcarnitine acylhydrolase, encoded by WP_000815411.1 or A13U_RS15830.
- L-Carnitine + crotonobetainyl-CoA ⇌ L-Carnitinyl-CoA + crotonobetaine in the cytosol. crotonobetainyl-CoA: carnitine CoA transferase (EC 2.8.3.21), encoded by A13U_RS19210.
- gamma-butyrobetainyl-CoA + NAD+ ⇌ crotonobetainyl-CoA + H+ + NADH in the cytosol. Butyrobetainyl-CoA conversion to crotonobetainyl-CoA, no gene assigned.
- cis,cis-11,14-eicosadienoyl-CoA + H2O → CoA + Cis,Cis-11,14-Eicosadienoic Acid + H+ in the cytosol. Acylcoa Hydrolase, Cis, Cis-11, 14-Eicosadienoyl Coenzyme A, encoded by A13U_RS17580 or A13U_RS09065.
- (13Z,16Z)-Docosadi-13,16-enoyl-CoA + H2O ⇌ CoA + 13,16-Docosadienoic acid + 2 H+ in the cytosol. (13Z,16Z)-Docosadi-13,16-enoyl-CoA hydrolase, encoded by A13U_RS17580 or A13U_RS09065.
- H2O + Octanoyl-ACP (n-C8:0ACP) → acyl carrier protein + H+ + octanoate (n-C8:0) in the cytosol. fatty-acyl-ACP hydrolase (EC 3.1.2.21), encoded by A13U_RS17580 or A13U_RS09065.
- acyl carrier protein + Acetyl-CoA ⇌ Acetyl-ACP + CoA in the cytosol. Acetyl Coenzyme A Acp Transacylase (EC 2.3.1.38), encoded by A13U_RS14150 and A13U_RS14170.
- Decanoyl-ACP (n-C10:0ACP) + H2O ⇌ acyl carrier protein + caprate + H+ in the cytosol. fatty-acyl-ACP hydrolase, encoded by A13U_RS17580 or A13U_RS09065.
- acyl carrier protein + Malonyl-CoA ⇌ CoA + Malonyl-[acyl-carrier protein] in the cytosol. Malonyl Coenzyme A-Acp Transacylase (EC 2.3.1.85), encoded by A13U_RS14165.
- (S)-3-Hydroxyacyl-CoA + NAD+ ⇌ 3-Oxoacyl-CoA + H+ + NADH in the cytosol. (3S)-3-Hydroxyacyl-CoA:NAD+ oxidoreductase, encoded by A13U_RS00630 or A13U_RS08160.
- clupanodonyl CoA + H2O → clupanodonic acid + CoA + H+ in the cytosol. Palmitoyl Coenzyme A Hydrolase (EC 3.1.2.2), encoded by A13U_RS09065 or A13U_RS17580.
- 11Z,14Z,17Z-Eicosatrienoyl Coenzyme A + H2O → 11,14,17-Eicosatrienoic acid + CoA + H+ in the cytosol. Palmitoyl Coenzyme A Hydrolase (EC 3.1.2.2), encoded by A13U_RS17580 or A13U_RS09065.
- adrenyl coenzyme A + H2O → adrenic acid + CoA + H+ in the cytosol. Palmitoyl Coenzyme A Hydrolase (EC 3.1.2.2), encoded by A13U_RS09065 or A13U_RS17580.
- O2 + Palmitoyl-CoA (n-C16:0CoA) + All-trans-Retinol → Retinyl Palmitate + CoA + H2O in the cytosol. Palmitoyl-CoA:retinol O-acyltransferase, encoded by A13U_RS08375 or WP_000086709.1 or WP_000584520.1.
- H2O + leukotriene C4(2-) ⇌ L-glutamate + Leukotriene D4 in the cytosol. (5-Glutamyl)-Peptide:Amino-Acid 5-Glutamyltransferase Arachidonic Acid Metabolism (EC 3.4.19.14), encoded by WP_000513800.1.

Genes: A13U_RS08715, A13U_RS08155, WP_000438754.1, WP_000531979.1, A13U_RS00635, WP_000656016.1, A13U_RS05875, WP_000786529.1, WP_000815411.1, A13U_RS15830, A13U_RS14150, A13U_RS14170, A13U_RS17580, A13U_RS09065, A13U_RS19210, A13U_RS00630, A13U_RS08160, A13U_RS14165, A13U_RS08375, WP_000086709.1, WP_000584520.1, WP_000513800.1